E_coli_IAI1 (behzadk/ParaGEM): genome-scale metabolic model of an organism or community that the file does not name
File E_coli_IAI1.xml in the GitHub repository behzadk/ParaGEM.

The model has 2732 reactions, 1705 metabolites and 1550 genes. Metabolites by compartment: cytosol 945, periplasm 425, extracellular space 335.
The model file names no subsystems; reactions are grouped by the subsystem or pathway that their identifiers have in BiGG, VMH, KEGG or MetaCyc, so a group may be only a fragment of its pathway.

Subsystems (reactions, genes):
- Exchange and demand reactions: 330, 0
- Transport, Inner Membrane: 308, 278
- Transport, Outer Membrane Porin: 274, 20
- Glycerophospholipid metabolism: 224, 27
- Cofactor and Prosthetic Group Biosynthesis: 186, 184
- Alternate Carbon Metabolism: 176, 208
- Nucleotide Salvage Pathway: 145, 107
- Cell Envelope Biosynthesis: 136, 61
- Transport: 113, 185
- Inorganic Ion Transport and Metabolism: 74, 80
- Transport, extracellular: 69, 63
- Membrane Lipid Metabolism: 64, 32
- Lipopolysaccharide Biosynthesis / Recycling: 61, 54
- Oxidative Phosphorylation: 61, 99
- Transport, Outer Membrane: 42, 32
- Arginine and proline metabolism: 38, 41
- Murein Recycling: 35, 37
- Glycolysis / Gluconeogenesis: 25, 43
- Purine and Pyrimidine Biosynthesis: 24, 26
- Tyrosine, Tryptophan, and Phenylalanine Metabolism: 22, 26
- Valine, leucine, and isoleucine metabolism: 16, 20
- Nitrogen metabolism: 15, 19
- Citric Acid Cycle: 15, 29
- Threonine and Lysine Metabolism: 15, 18
- Methionine Metabolism: 14, 15
- Reactions with no subsystem: 14, 16
- Cysteine Metabolism: 13, 31
- Glycine and Serine Metabolism: 13, 18
- Pyruvate metabolism: 12, 26
- Pentose phosphate pathway: 12, 14
- Murein Biosynthesis: 12, 11
- Histidine metabolism: 11, 10
- Alanine and Aspartate Metabolism: 9, 14
- Folate Metabolism: 9, 10
- 4 hydroxyphenylacetate catabolism: 8, 16
- Anaplerotic Reactions: 8, 10
- Putative Transporters: 7, 6
- Glutamate metabolism: 7, 11
- Methylglyoxal Metabolism: 6, 10
- Lysine metabolism: 6, 5
- Carbohydrates and related molecules: 4, 2
- Energy Metabolism: 4, 10
- Glyoxylate Metabolism: 4, 5
- Aromatic Acid Breakdown: 3, 16
- Aromatic Compound degradation: 3, 4
- Amino acids and related molecules: 3, 2
- Glycerolipid metabolism: 3, 4
- Sulfur metabolism: 3, 4
- Glycine, serine and threonine metabolism: 3, 1
- Fatty Acid Metabolism: 3, 4
- Fructose and mannose metabolism: 3, 3
- Glycine, serine, alanine, and threonine metabolism: 3, 3
- NAD Metabolism: 3, 1
- Fatty Acid Degradation: 2, 3
- ATP-driven transport: 2, 9
- Alternate Carbon and Nitrogen source, Amines and Polyamines Metabolism: 2, 2
- Butanoate metabolism: 2, 3
- Secondary transporters: 2, 2
- Phosphate and sulfur: 2, 1
- Glyoxylate and dicarboxylate metabolism: 2, 3
- Tyrosine metabolism: 2, 5
- Central Metabolism: 2, 3
- Starch and sucrose metabolism: 2, 2
- Biomass and maintenance functions: 2, 4
- Amino Acid Metabolism: 2, 2
- Gluconeogenesis: 2, 0
- Phenylalanine metabolism: 2, 1
- Respiration: 2, 1
- Benzoate degradation: 1, 2
- Urea cycle and metabolism of amino groups: 1, 2
- Vitamins and Cofactor Biosynthesis: 1, 1
- Redox Metabolism: 1, 1
- Purine metabolism: 1, 1
- Ubiquinone Biosynthesis: 1, 1
- ARG transport: 1, 1
- Cellulose Metabolism: 1, 0
- Other Amino Acid Metabolism: 1, 3
- Methane metabolism: 1, 2
- Iron uptake and metabolism: 1, 3
- Membrane bioenergetics: 1, 1
- DGLU transport: 1, 0
- Glutathione metabolism: 1, 1
- Polyprenyl Metabolism: 1, 1
- Inositol phosphate metabolism: 1, 0
- 1 2 Propanediol Catabolism: 1, 1
- Oxidoreduction of electron transfer metabolites: 1, 13
- Other: 1, 0
- TCA cycle: 1, 1
- Vitamin B6 metabolism: 1, 1
- Raffinose Metabolism: 1, 2
- Alternate Carbon source: 1, 2
- PEP-dependent transporter: 1, 5
- Glycogen and sucrose metabolism: 1, 1
- SUCC transport: 1, 1
- FUM transport: 1, 3
- Cofactor and Prosthetic Group Metabolism: 1, 5
- Thiamine metabolism: 1, 0
- Tryptophan metabolism: 1, 3
- Nucleotides and nucleic acids: 1, 1

Biomass reaction Biomass reaction: 0.00022315 10-Formyltetrahydrofolate [cytosol] + 0.514035 L-Alanine [cytosol] + 0.00022315 S-Adenosyl-L-methionine [cytosol] + 0.295991 L-Arginine [cytosol] + 0.241217 L-Asparagine [cytosol] + 0.241217 L-Aspartate [cytosol] + 54.1613 ATP [cytosol] + 0.00520851 Calcium [cytosol] + 0.00520851 Chloride [cytosol] + 0.000576388 Coenzyme A [cytosol] + 0.000100067 Co2+ [cytosol] + 0.133598 CTP [cytosol] + 0.000709478 Cu2+ [cytosol] + 0.0916417 L-Cysteine [cytosol] + 0.0261836 DATP [cytosol] + 0.0270352 DCTP [cytosol] + 0.0270352 DGTP [cytosol] + 0.0261836 DTTP [cytosol] + 0.00022315 Flavin adenine dinucleotide oxidized [cytosol] + 0.00671952 Fe2+ [cytosol] + 0.00781326 Fe3+ [cytosol] + 0.263337 L-Glutamine [cytosol] + 0.263337 L-Glutamate [cytosol] + 0.613051 Glycine [cytosol] + 0.215241 GTP [cytosol] + 48.6343 H2O [cytosol] + 0.0948018 L-Histidine [cytosol] + 0.290725 L-Isoleucine [cytosol] + 0.195325 Potassium [cytosol] + 0.0194691 KDO(2)-lipid IV(A) [periplasm] + 0.450835 L-Leucine [cytosol] + 0.343392 L-Lysine [cytosol] + 0.15379 L-Methionine [cytosol] + 0.00868085 Magnesium [cytosol] + 0.00022315 5,10-Methylenetetrahydrofolate [cytosol] + 0.000691466 Mn2+ [cytosol] + 0.000100067 Menaquinol 8 [cytosol] + 0.0139034 Two disacharide linked murein units, pentapeptide crosslinked tetrapeptide (A2pm->D-ala) (middle of chain) [periplasm] + 0.00183223 Nicotinamide adenine dinucleotide [cytosol] + 0.000447301 Nicotinamide adenine dinucleotide phosphate [cytosol] + 0.01788 Phosphatidylethanolamine (dihexadecanoyl, n-C16:0) [cytosol] + 0.045977 Phosphatidylethanolamine (dihexadecanoyl, n-C16:0) [periplasm] + 0.0541905 Phosphatidylethanolamine (dihexadec-9enoyl, n-C16:1) [cytosol] + 0.0210742 Phosphatidylethanolamine (dihexadec-9enoyl, n-C16:1) [periplasm] + 0.18539 L-Phenylalanine [cytosol] + 0.00022315 Protoheme [cytosol] + 0.221204 L-Proline [cytosol] + 0.00022315 Pyridoxal 5'-phosphate [cytosol] + 0.00022315 Riboflavin [cytosol] + 0.215937 L-Serine [cytosol] + 0.00022315 Siroheme [cytosol] + 0.00434092 Sulfate [cytosol] + 0.00022315 5,6,7,8-Tetrahydrofolate [cytosol] + 0.00022315 Thiamine diphosphate [cytosol] + 0.253858 L-Threonine [cytosol] + 0.0568813 L-Tryptophan [cytosol] + 0.137989 L-Tyrosine [cytosol] + 0.144201 UTP [cytosol] + 0.423447 L-Valine [cytosol] + 0.00034123 Zinc [cytosol] => 53.9864 ADP [cytosol] + 53.9864 H+ [cytosol] + 53.982 Phosphate [cytosol] + 0.774424 Diphosphate [cytosol]